De Novo Triacylglycerol Biosynthesis TG(a-21:0/13:0/i-18:0) (SMP0106699, PW107740)

Organism: Rattus norvegicus
Category: Metabolic

Description
A triglyceride (TG, triacylglycerol, TAG, or triacylglyceride) is an ester derived from glycerol and three fatty acids. Triglycerides are the main constituents of body fat in humans and other animals, as well as vegetable fat. They are also present in the blood to enable the bidirectional transference of adipose fat and blood glucose from the liver, and are a major component of human skin oils (Wikipedia). De novo biosynthesis of triglycerides is also known as the phosphatidic acid pathway, and it is mainly associated with the liver and adipose tissue. All membrane-localized enzymes are coloured dark green in the image. First, dihydroxyacetone phosphate (or glycerone phosphate) from glycolysis is used by the cytosolic enzyme glycerol-3-phosphate dehydrogenase [NAD(+)] to synthesize sn-glycerol 3-phosphate. Second, the mitochondrial outer membrane enzyme glycerol-3-phosphate acyltransferase esterifies an acyl-group to the sn-1 position of sn-glycerol 3-phosphate to form 1-acyl-sn-glycerol 3-phosphate (lysophosphatidic acid or LPA). The next three steps are localized to the endoplasmic reticulum membrane. The enzyme 1-acyl-sn-glycerol-3-phosphate acyltransferase converts LPA into phosphatidic acid (1,2-diacyl-sn-glycerol 3-phosphate) by esterifying an acyl-group to the sn-2 position of the glycerol backbone. Next, magnesium-dependent phosphatidate phosphatase catalyzes the conversion of phosphatidic acid into diacylglycerol. Last, the enzyme diacylglycerol O-acyltransferase synthesizes triacylglycerol from diacylglycerol and a fatty acyl-CoA.

Reactions
1. NADH + Dihydroxyacetone phosphate + Hydrogen Ion => NAD + Glycerol 3-phosphate; catalysed by Glycerol-3-phosphate dehydrogenase [NAD(+)], cytoplasmic (Gpd1l)
2. Anteisoheneicosanoyl-CoA + Glycerol 3-phosphate => Coenzyme A + LPA(a-21:0/0:0); catalysed by Glycerol-3-phosphate acyltransferase 2, mitochondrial (Gpat2)
3. Transport: LPA(a-21:0/0:0) [Mitochondrial Outer Membrane] => LPA(a-21:0/0:0) [Endoplasmic Reticulum Membrane]
4. Tridecanoyl-CoA + LPA(a-21:0/0:0) => Coenzyme A + PA(a-21:0/13:0); catalysed by 1-acylglycerol-3-phosphate O-acyltransferase 1
5. PA(a-21:0/13:0) + Water => DG(a-21:0/13:0/0:0) + Phosphate; catalysed by Lipin 2
6. DG(a-21:0/13:0/0:0) + Isooctadecanoyl-CoA => Coenzyme A + TG(a-21:0/13:0/i-18:0); catalysed by Diacylglycerol O-acyltransferase (Dgat1)

Linked pathways
Glycolysis via Dihydroxyacetone phosphate

Proteins
Glycerol-3-phosphate dehydrogenase [NAD(+)] (Gpd1l, D3ZAP9); Glycerol-3-phosphate acyltransferase 2, mitochondrial (Gpat2, D3ZI76); 1-acylglycerol-3-phosphate O-acyltransferase 1; Lipin 2; Diacylglycerol O-acyltransferase 1 (Dgat1, Q9ERM3)

Metabolites
Anteisoheneicosanoyl-CoA; Coenzyme A; DG(a-21:0/13:0/0:0); Dihydroxyacetone phosphate; Glycerol 3-phosphate; Hydrogen Ion; Isooctadecanoyl-CoA; LPA(a-21:0/0:0); NAD; NADH; PA(a-21:0/13:0); Phosphate; TG(a-21:0/13:0/i-18:0); Tridecanoyl-CoA; Water